425941.89 (emmamglass/ProbioticsAndWomensHealth): Propanoate metabolism
Organism: Hoylesella nanceiensis
6 reactions and 5 genes.
The model file names no subsystems; reactions are grouped by the subsystem or pathway that their identifiers have in BiGG, VMH, KEGG or MetaCyc, so a group may be only a fragment of its pathway.
Identifiers like pro:HMPREF0669_00675 are KEGG genes, often of other species, which seem to stand in for this genome's matching genes.

1. ATP:propanoate adenyltransferase (rxn35418_c), EC 6.2.1.1, 6.2.1.17
   Propionate + ATP -> Propionyladenylate + PPi  (cytosol)
   Genes: pro:HMPREF0669_00675 or rch:RUM_09930

2. Propionyladenylate:Coa Propionyltransferase (rxn35424_c), EC 6.2.1.1, 6.2.1.17
   CoA + Propionyladenylate <-> AMP + H+ + Propionyl-CoA  (cytosol)
   Genes: pro:HMPREF0669_00675 or rch:RUM_09930

3. 2-Oxobutanoate formate lyase (rxn35425_c), EC 2.3.1.-, 2.3.1.54
   CoA + 2-Oxobutyrate <-> Formate + Propionyl-CoA  (cytosol)
   Genes: pro:HMPREF0669_00033

4. PTAALT-RXN (rxn28107_c), EC 2.3.1.-, 2.3.1.222, 2.3.1.8
   Phosphate + Propionyl-CoA <-> Propionyl phosphate + CoA  (cytosol)
   Genes: pro:HMPREF0669_01038

5. ATP:propanoate phosphotransferase (rxn28091_c), EC 2.7.2.1, 2.7.2.15
   ATP + Propionate <-> ADP + Propionyl phosphate  (cytosol)
   Genes: pro:HMPREF0669_01037

6. 3-Oxopropanoate:Nadp+ Oxidoreductase (Coa-Malonylating) (rxn00532_c), EC 1.2.1.-, 1.2.1.18, 1.2.1.75
   NADP + CoA + 3-Oxopropanoate <-> NADPH + H+ + Malonyl-CoA  (cytosol)